A KEGG organism pathway
Organism: Brevundimonas sp. NIBR11 (Prokaryotes > Bacteria > Alphaproteobacteria > Brevundimonas)
Genes are placed on KEGG's reference pathway by orthology. The organism may not use every step.
Only part of this genome's gene assignments is listed here.

Interactions and regulation (reference wiring, genes placed by orthology)
* Key: -> activation, -| inhibition, => induced expression, =| repressed expression, --- binding, -+- dissociation, ..> indirect effect, -/- lost interaction, ... state change.
* Cobamide coenzyme -> mutA/mutB

Genes
* metH_1 (KKHFBJBL_01898): 5-methyltetrahydrofolate--homocysteine methyltransferase [K00548; EC 2.1.1.13]
* metH_2 (KKHFBJBL_01900): 5-methyltetrahydrofolate--homocysteine methyltransferase [K00548; EC 2.1.1.13]
* mutA (KKHFBJBL_00200): methylmalonyl-CoA mutase [K01847; EC 5.4.99.2]
* mutB (KKHFBJBL_00201): methylmalonyl-CoA mutase [K01847; EC 5.4.99.2]

Name of this pathway: Cobalamin transport and metabolism - Brevundimonas sp. NIBR11
KEGG pathway bren04980
Class: Organismal Systems > Digestive system
